input (galaxyproject/tools-iuc): Transport, Outer Membrane Porin
Organism: an organism or community that the file does not name
3 reactions.
The model file names no subsystems; reactions are grouped by the subsystem or pathway that their identifiers have in BiGG, VMH, KEGG or MetaCyc, so a group may be only a fragment of its pathway.

reaction | equation | compartment | EC | gene rule | PMID
(R)-Propane-1,2-diol transport via diffusion (extracellular to periplasm) | (R)-1,2-Propanediol [cytosol] <-> (R)-1,2-Propanediol [extracellular space] | several | - | - | -
Dimethyl sulfoxide transport via diffusion (extracellular to periplasm) | DMSO [cytosol] <-> DMSO [extracellular space] | several | - | - | -
Indole transport via diffusion (extracellular to periplasm) | indol [cytosol] <-> indol [extracellular space] | several | - | - | -